Nitrosomonas_europaea_ATCC_19718_SEED_model (yw595/SEED): Proline Synthesis
Organism: Nitrosomonas europaea ATCC 19718
5 reactions and 4 genes.

- ATP + L-Glutamate + H+ ⇌ ADP + L-Glutamyl 5-phosphate in the cytosol. ATP:L-glutamate 5-phosphotransferase (EC 2.7.2.11), encoded by peg.1238.
- NADPH + L-Glutamyl 5-phosphate → NADP + Phosphate + L-Glutamate5-semialdehyde in the cytosol. L-Glutamate-5-semialdehyde:NADP+ 5-oxidoreductase (phosphorylationg) (EC 1.2.1.41), encoded by peg.2061.
- NAD + L-Proline ⇌ NADH + H+ + 1-Pyrroline-5-carboxylate in the cytosol. L-Proline:NAD+ 5-oxidoreductase (EC 1.5.1.2), encoded by peg.379.
- NADP + L-Proline ⇌ NADPH + H+ + 1-Pyrroline-5-carboxylate in the cytosol. L-Proline:NADP+ 5-oxidoreductase (EC 1.5.1.2), encoded by peg.379.
- H2O + NADP + L-Glutamate ⇌ NADPH + NH3 + 2-Oxoglutarate + H+ in the cytosol. L-Glutamate:NADP+ oxidoreductase (deaminating) (EC 1.4.1.4), encoded by peg.1554.

Genes: peg.1238, peg.379, peg.2061, peg.1554